Streptomycin biosynthesis in Rhodococcus pyridinivorans SB3094
Subsystem of KBase model GCF_000511305.1, a genome-scale metabolic model of Rhodococcus pyridinivorans SB3094. It holds 5 reactions and 6 genes.
The model file names no subsystems; reactions are grouped by the subsystem or pathway that their identifiers have in BiGG, VMH, KEGG or MetaCyc, so a group may be only a fragment of its pathway.

1. dTTP:alpha-D-glucose-1-phosphate thymidylyltransferase (rxn01675_c0), EC 2.7.7.24
   Glucose-1-phosphate + TTP <-> PPi + dTDPglucose  (cytosol)
   Genes: rfbA [Y013_RS14650] and rfbA [Y013_RS17040] and rfbA [Y013_RS10660]

2. dTDPglucose 4,6-hydro-lyase (rxn01997_c0), EC 4.2.1.46
   dTDPglucose -> H2O + dTDP-4-oxo-6-deoxy-D-glucose  (cytosol)
   Genes: Y013_RS23520 and rfbB [Y013_RS10665] and rfbB [Y013_RS14655] and rfbB [Y013_RS17045]

3. dTDP-4-dehydro-6-deoxy-D-glucose 3,5-epimerase (rxn02000_c0), EC 5.1.3.13
   dTDP-4-oxo-6-deoxy-D-glucose <-> dTDP-4-oxo-L-rhamnose  (cytosol)
   Genes: rfbC [Y013_RS10655] and rfbC [Y013_RS14645] and rfbC [Y013_RS17035]

4. dTDP-6-deoxy-L-mannose:NADP+ 4-oxidoreductase (rxn02003_c0), EC 1.1.1.133
   NADP + dTDP-rhamnose <-> NADPH + H+ + dTDP-4-oxo-L-rhamnose  (cytosol)
   Genes: rfbD [Y013_RS07475]

5. 1D-myo-Inositol 3-phosphate phosphohydrolase (rxn00883_c0), EC 3.1.3.25
   H2O + Inositol 3-phosphate -> Phosphate + L-Inositol  (cytosol)
   Genes: Y013_RS01820